EMBL GEMs Cellulosimicrobium cellulans PSBB019: Alanine and Aspartate Metabolism
Organism: Cellulosimicrobium cellulans PSBB019
8 reactions and 7 genes.
The model file names no subsystems; reactions are grouped by the subsystem or pathway that their identifiers have in BiGG, VMH, KEGG or MetaCyc, so a group may be only a fragment of its pathway.

1. Alanine racemase, EC 5.1.1.1
   L-Alanine ⇌ D-Alanine  (cytosol)
   Genes: WP_087471339.1

2. D-Amino acid dehydrogenase, EC 1.4.99.1
   D-Alanine + FAD + H2O → FADH2 + Ammonium + Pyruvate  (cytosol)
   Genes: WP_087470595.1

3. L-alanine transaminase, EC 2.6.1.2
   2-Oxoglutarate + L-Alanine ⇌ L-Glutamate + Pyruvate  (cytosol)
   Genes: WP_087469753.1

4. Aspartate transaminase, EC 2.6.1.1
   2-Oxoglutarate + L-Aspartate ⇌ L-Glutamate + Oxaloacetate  (cytosol)
   Genes: WP_087472640.1

5. L-asparaginase, EC 3.5.1.38
   L-Asparagine + H2O → L-Aspartate + Ammonium  (cytosol)
   Genes: WP_087472590.1

6. L-aspartate oxidase, EC 1.4.3.2
   L-Aspartate + H2O + O2 → Hydrogen peroxide + Ammonium + Oxaloacetate  (cytosol)
   Genes: WP_087469853.1

7. L-aspartase, EC 4.3.1.1
   L-Aspartate → Fumarate + Ammonium  (cytosol)
   Genes: WP_087470031.1

8. L-asparaginase, EC 3.5.1.38
   L-Asparagine + H2O → L-Aspartate + Ammonium  (periplasm)
   Genes: WP_087472590.1